Path2Models BMID000000141937: Phenylalanine metabolism
Organism: Campylobacter curvus (strain 525.92)
7 reactions and 6 genes.
The model assigns no subsystems; reactions are grouped by the KEGG pathway of their KEGG reaction, so a group may be only a fragment of its pathway. Arrows are two-way because the pipeline did not curate directions.

- 2-oxoglutarate + L-phenylalanine ⇌ keto-phenylpyruvate + L-glutamate in the intracellular. L-Phenylalanine:2-oxoglutarate aminotransferase (EC 2.6.1.1, 2.6.1.24, 2.6.1.42, 2.6.1.5, 2.6.1.57, 2.6.1.58, 2.6.1.60, 2.6.1.7, 2.6.1.9), encoded by CCV52592_1667 or MetaCyc_GJ9P_230_MONOMER or MetaCyc_GJ9P_857_MONOMER. KEGG R00694.
- 2-oxoglutarate + D-phenylalanine zwitterion ⇌ keto-phenylpyruvate + D-glutamate in the intracellular. D-Phenylalanine:2-oxoglutarate aminotransferase (EC 2.6.1.21), encoded by CCV52592_1852. KEGG R01582.
- H2O + D-phenylalanine zwitterion + an oxidized electron acceptor ⇌ NH4(+) + keto-phenylpyruvate + AH2 in the intracellular. D-phenylalanine:acceptor oxidoreductase (deaminating) (EC 1.4.99.1), encoded by CCV52592_0817. KEGG R01374.
- H2O + NAD(+) + L-phenylalanine ⇌ H(+) + NADH(2-) + NH4(+) + keto-phenylpyruvate in the intracellular. L-phenylalanine:NAD+ oxidoreductase (deaminating) (EC 1.4.1.20, 1.4.1.9), encoded by CCV52592_1667. KEGG R00688.
- H(+) + NADH(2-) + acetyl-CoA(4-) ⇌ CoA + acetaldehyde + NAD(+) in the intracellular. acetaldehyde:NAD+ oxidoreductase (CoA-acetylating) (EC 1.2.1.10), encoded by MetaCyc_GJ9P_1267_MONOMER. KEGG R00228.
- H2O + dioxygen + L-phenylalanine ⇌ NH4(+) + keto-phenylpyruvate + hydrogen peroxide in the intracellular. L-Phenylalanine:oxygen oxidoreductase (deaminating) (EC 1.4.3.2), encoded by CCV52592_1667. KEGG R00689.
- pyruvate + L-phenylalanine ⇌ keto-phenylpyruvate + L-alanine zwitterion in the intracellular. L-phenylalanine:pyruvate aminotransferase (EC 2.6.1.58), encoded by CCV52592_1667. KEGG R00692.

Genes: CCV52592_1667, MetaCyc_GJ9P_230_MONOMER, MetaCyc_GJ9P_857_MONOMER, CCV52592_1852, CCV52592_0817, MetaCyc_GJ9P_1267_MONOMER